# Carbon fixation pathways in prokaryotes - Vibrio sp. D3
KEGG pathway vii00720
Organism: Vibrio sp. D3 (Prokaryotes > Bacteria > other Gammaproteobacteria > Vibrio)
Derived from the reference map by orthology, which does not show that the pathway is active here.
Only part of this genome's gene assignments is listed here.
Class: Metabolism > Energy metabolism

## Reactions
Acetyl-CoA => Malonyl-CoA. ATP + Acetyl-CoA + HCO3- <=> ADP + Orthophosphate + Malonyl-CoA (R00742, EC 6.4.1.2). Catalysed by acetyl-CoA carboxylase, biotin carboxylase subunit: accC (ACHFJ9_22070); acetyl-CoA carboxylase carboxyl transferase subunit beta: accD (ACHFJ9_07145), accD (ACHFJ9_18350); acetyl-CoA carboxylase biotin carboxyl carrier protein: accB (ACHFJ9_22065).
Succinate <=> Fumarate. Quinone + Succinate <=> Hydroquinone + Fumarate (R02164, EC 1.3.5.1). Catalysed by succinate dehydrogenase flavoprotein subunit: sdhA (ACHFJ9_12280); succinate dehydrogenase membrane anchor subunit: sdhD (ACHFJ9_12275); succinate dehydrogenase flavoprotein subunit: frdA (ACHFJ9_21885); succinate dehydrogenase subunit C: frdC (ACHFJ9_21895); succinate dehydrogenase subunit D: frdD (ACHFJ9_21900).
Acetoacetyl-CoA => Acetyl-CoA. 2 Acetyl-CoA <=> CoA + Acetoacetyl-CoA (R00238, EC 2.3.1.9). Catalysed by acetyl-CoA C-acetyltransferase: ACHFJ9_02180.
Acetyl-CoA => Pyruvate. 2 Reduced ferredoxin + Acetyl-CoA + CO2 + 2 H+ <=> 2 Oxidized ferredoxin + Pyruvate + CoA (R01196, EC 1.2.7.11). Catalysed by 2-oxoglutarate/2-oxoacid ferredoxin oxidoreductase subunit alpha: ACHFJ9_02610; 2-oxoglutarate/2-oxoacid ferredoxin oxidoreductase subunit beta: ACHFJ9_02615.
Phosphoenolpyruvate => Oxaloacetate. Orthophosphate + Oxaloacetate <=> H2O + Phosphoenolpyruvate + CO2 (R00345, EC 4.1.1.31). Catalysed by phosphoenolpyruvate carboxylase: ppc (ACHFJ9_21470).
Oxaloacetate => (S)-Malate. (S)-Malate + NAD+ <=> Oxaloacetate + NADH + H+ (R00342, EC 1.1.1.37). Catalysed by malate dehydrogenase: mdh (ACHFJ9_09615).
Succinate => Succinyl-CoA. ATP + Succinate + CoA <=> ADP + Orthophosphate + Succinyl-CoA (R00405, EC 6.2.1.5). Catalysed by succinyl-CoA synthetase alpha subunit: sucD (ACHFJ9_12305); succinyl-CoA synthetase beta subunit: sucC (ACHFJ9_12300).
Succinyl-CoA => 2-Oxoglutarate. 2 Reduced ferredoxin + Succinyl-CoA + CO2 + 2 H+ <=> 2 Oxidized ferredoxin + 2-Oxoglutarate + CoA (R01197, EC 1.2.7.11, 1.2.7.3). Catalysed by 2-oxoglutarate/2-oxoacid ferredoxin oxidoreductase subunit alpha: ACHFJ9_02610; 2-oxoglutarate/2-oxoacid ferredoxin oxidoreductase subunit beta: ACHFJ9_02615.
Isocitrate => cis-Aconitate. Isocitrate <=> cis-Aconitate + H2O (R01900, EC 4.2.1.3). Catalysed by aconitate hydratase 2 / 2-methylisocitrate dehydratase: acnB (ACHFJ9_19885).
cis-Aconitate => Citrate. Citrate <=> cis-Aconitate + H2O (R01325, EC 4.2.1.3). Catalysed by aconitate hydratase 2 / 2-methylisocitrate dehydratase: acnB.
10-Formyltetrahydrofolate => 5,10-Methenyltetrahydrofolate. 5,10-Methenyltetrahydrofolate + H2O <=> 10-Formyltetrahydrofolate + H+ (R01655, EC 3.5.4.9). Catalysed by methylenetetrahydrofolate dehydrogenase (NADP+) / methenyltetrahydrofolate cyclohydrolase: folD (ACHFJ9_12445).
5,10-Methenyltetrahydrofolate => 5,10-Methylenetetrahydrofolate. 5,10-Methylenetetrahydrofolate + NADP+ <=> 5,10-Methenyltetrahydrofolate + NADPH (R01220, EC 1.5.1.5). Catalysed by methylenetetrahydrofolate dehydrogenase (NADP+) / methenyltetrahydrofolate cyclohydrolase: folD.
5,10-Methylenetetrahydrofolate => 5-Methyltetrahydrofolate. 5-Methyltetrahydrofolate + NAD+ <=> 5,10-Methylenetetrahydrofolate + NADH + H+ (R07168, EC 1.5.1.54). Catalysed by methylenetetrahydrofolate reductase (NADH): metF (ACHFJ9_21480).
Acetyl-CoA <=> Acetyl phosphate. Acetyl-CoA + Orthophosphate <=> CoA + Acetyl phosphate (R00230, EC 2.3.1.8). Catalysed by phosphate acetyltransferase: pta (ACHFJ9_17900).
Acetate => Acetyl-CoA. ATP + Acetate + CoA <=> AMP + Diphosphate + Acetyl-CoA (R00235, EC 6.2.1.1). Catalysed by acetyl-CoA synthetase: acs (ACHFJ9_22055).

## Modules complete in this genome
Phosphate acetyltransferase-acetate kinase pathway, acetyl-CoA => acetate (M00579)
